Pyrimidine catabolism in Lactobacillus paracasei T71499
Subsystem of AGORA2 Lactobacillus paracasei T71499, a genome-scale metabolic model of Lactobacillus paracasei T71499, version 2.01. It holds 7 reactions and 11 genes.
Reactions are grouped by the subsystem they have in other AGORA2 strains.

1. ATP:2-deoxy-5-hydroxymethylcytidine-5-diphosphate phosphotransferase (2DOHMC5DPT)
   2-Deoxy-5-hydroxymethylcytidine-5-diphosphate + ATP ⇌ 2-Deoxy-5-hydroxymethylcytidine-5-triphosphate + ADP  (cytoplasm)
   Genes: WP_003569272.1

2. dCTP aminohydrolase (dUMP-forming) (DCTPAH)
   dCTP + 2 H2O → dUMP + Ammonium + Diphosphate  (cytoplasm)
   Genes: WP_003570376.1 or LCAT71499_RS06465

3. Deoxycytidine Deaminase (DCYTD), EC 3.5.4.5
   Deoxycytidine + H2O + H+ → Deoxyuridine + Ammonium  (cytoplasm)
   Genes: LCAT71499_RS06465 or WP_003570376.1 or LCAT71499_RS05855

4. DUTP Diphosphatase (DUTPDP), EC 3.6.1.-, 3.6.1.23, 3.6.1.9
   dUTP + H2O → dUMP + H+ + Diphosphate  (cytoplasm)
   Genes: LCAT71499_RS02995 or LCAT71499_RS09440 or WP_003564150.1

5. Cytidine Deaminase (CYTD), EC 3.5.4.5
   Cytidine + H2O + H+ → Ammonium + Uridine  (cytoplasm)
   Genes: LCAT71499_RS06465 or WP_003570376.1 or LCAT71499_RS05855

6. Pyrimidine-Nucleoside Phosphorylase (Uracil) (PYNP2r), EC 2.4.2.2, 2.4.2.3
   phosphate + Uridine ⇌ alpha-D-Ribose 1-phosphate + uracil  (cytoplasm)
   Genes: WP_016382505.1 or LCAT71499_RS03570 or LCAT71499_RS02905 or WP_003591669.1

7. pyrimidine nucleoside phosphorylase cytosine (PYNP1r), EC 2.4.2.2
   cytosine + alpha-D-Ribose 1-phosphate ⇌ Cytidine + phosphate  (cytoplasm)
   Genes: WP_016382505.1 or LCAT71499_RS03570